Model Exported from COBRA Toolbox (hongzhonglu/yeast_GEM_multi_omics_analysis): genome-scale metabolic model of Saccharomyces cerevisiae S288C
File BY4741_Stressed_1784042160_C50_BY85.xml in the GitHub repository hongzhonglu/yeast_GEM_multi_omics_analysis.

The model has 2823 reactions, 2408 metabolites and 818 genes. Metabolites by compartment: cytoplasm 2408.

Subsystems (reactions, genes):
- Exchange reaction: 273, 0
- Transport [c, e]: 203, 92
- SLIME reaction: 188, 0
- Glycerophospholipid metabolism: 184, 24
- Glycerolipid metabolism: 178, 23
- Inositol phosphate metabolism: 115, 17
- Transport [c, m]: 107, 21
- Sphingoglycolipid metabolism: 86, 3
- Transport [erm, lp]: 78, 0
- Transport [c, erm]: 72, 3
- Purine metabolism: 65, 41
- Transport [ce, erm]: 52, 1
- Transport [c, n]: 49, 0
- Fatty acid degradation: 44, 3
- Transport [c, v]: 44, 15
- Pyrimidine metabolism: 42, 24
- Transport [c, p]: 41, 2
- Transport [er, g]: 40, 0
- Transport [erm, vm]: 40, 0
- Transport [c, lp]: 34, 0
- Transport [c, ce]: 33, 7
- Transport [erm, gm]: 32, 1
- Transport [erm, mm]: 30, 0
- Glycine, serine and threonine metabolism: 29, 20
- tRNA metabolism: 28, 29
- Transport [c, er]: 28, 4
- Biosynthesis of unsaturated fatty acids: 28, 6
- Sphingolipid metabolism: 26, 13
- Glycolysis / gluconeogenesis: 26, 42
- Arginine and proline metabolism: 25, 14
- Cysteine and methionine metabolism: 23, 28
- Valine, leucine and isoleucine metabolism: 22, 12
- Phenylalanine, tyrosine and tryptophan biosynthesis: 21, 14
- Fatty acid ester pathway: 21, 22
- Steroid biosynthesis: 19, 14
- Tryptophan metabolism: 17, 13
- Fatty acid biosynthesis: 17, 9
- Citrate cycle (TCA cycle): 17, 23
- Alanine, aspartate and glutamate metabolism: 15, 17
- N-glycan biosynthesis: 15, 23
- Pyruvate metabolism: 14, 19
- Porphyrin and chlorophyll metabolism: 14, 23
- Pentose phosphate pathway: 14, 20
- Transport [c, g]: 14, 3
- Transport [c, mm]: 14, 0
- Starch and sucrose metabolism: 13, 28
- Alternate carbon metabolism: 13, 7
- Nicotinate and nicotinamide metabolism: 13, 15
- Transport [c, vm]: 13, 0
- Sulfur metabolism: 12, 11
- Glutathione metabolism: 12, 21
- Dipeptidases: 12, 3
- Histidine metabolism: 11, 8
- Complex alcohol metabolism: 11, 12
- Riboflavin metabolism: 10, 12
- Oxidative phosphorylation: 10, 53
- Pantothenate and coa biosynthesis: 9, 10
- Folate biosynthesis: 9, 7
- Tyrosine metabolism: 9, 7
- Terpenoid backbone biosynthesis: 9, 8
- Growth: 9, 0
- Lysine metabolism: 8, 13
- Fructose and mannose metabolism: 8, 9
- Arginine biosynthesis: 8, 7
- Pentose and glucuronate interconversions: 8, 4
- Thiamine metabolism: 8, 5
- Transport [erm, n]: 8, 0
- Transport [vm, gm]: 8, 0
- Transport [vm, ce]: 8, 0
- Vitamin b6 metabolism: 7, 3
- Glyoxylate and dicarboxylate metabolism: 7, 3
- Amino sugar and nucleotide sugar metabolism: 7, 8
- Galactose metabolism: 7, 4
- Butanoate metabolism: 6, 5
- One carbon pool by folate: 6, 8
- Transport [c, gm]: 6, 0
- Transport [m, mm]: 6, 3
- Ubiquinone and other terpenoid-quinone biosynthesis: 5, 2
- Phenylalanine metabolism: 5, 9
- Transport [p, m]: 5, 0
- Phosphatidylinositol signaling system: 4, 1
- Beta-alanine metabolism: 4, 3
- Nitrogen metabolism: 4, 1
- Transport [erm, er]: 4, 0
- Glycosylphosphatidylinositol (gpi)-anchor biosynthesis: 3, 4
- C5-branched dibasic acid metabolism: 3, 2
- Transport[c, e]: 3, 1
- Cellular response to anaerobic conditions: 2, 1
- Superoxide metabolism: 2, 2
- Lipoic acid metabolism: 2, 1
- Ascorbate and aldarate metabolism: 2, 1
- Taurine and hypotaurine metabolism: 2, 0
- Biotin metabolism: 1, 0
- Transport [e, ce]: 1, 2
- Propanoate metabolism: 1, 0
- Transport [m, v]: 1, 2
- Insect hormone biosynthesis: 1, 1

Biomass reaction biomass pseudoreaction: 55.3 ATP + 55.3 H2O + lipid + protein + carbohydrate + RNA + DNA + cofactor + ion => 55.3 ADP + biomass + 55.3 H+ + 55.3 phosphate